One subsystem of AGORA2 Streptococcus pneumoniae GA43257, a genome-scale metabolic model of Streptococcus pneumoniae GA43257, version 2.01: 11 reactions and 9 genes.

1. adenylsuccinate lyase, EC 4.3.2.2
   N6-(1,2-Dicarboxyethyl)-AMP <=> AMP + Fumarate  (cytosol)
   Genes: CN15_RS03675
   Rhea 16856; KEGG R01083; MetaNetX MNXR95493

2. adenylosuccinate lyase, EC 4.3.2.2
   (S)-2-[5-Amino-1-(5-phospho-D-ribosyl)imidazole-4-carboxamido]succinate <=> 5-Amino-1-(5-Phospho-D-ribosyl)imidazole-4-carboxamide + Fumarate  (cytosol)
   Genes: CN15_RS03675
   MetaNetX MNXR95494

3. Phosphoribosylaminoimidazolecarboxamide Formyltransferase, EC 2.1.2.3
   10-Formyltetrahydrofolate + 5-Amino-1-(5-Phospho-D-ribosyl)imidazole-4-carboxamide <=> 5-Formamido-1-(5-phospho-D-ribosyl)imidazole-4-carboxamide + 5,6,7,8-Tetrahydrofolate  (cytosol)
   Genes: 760816.3.47_12.peg
   Rhea 22195; KEGG R04560; MetaNetX MNXR95639

4. IMP Cyclohydrolase, EC 2.1.2.3, 3.5.4.10
   H2O + IMP <=> 5-Formamido-1-(5-phospho-D-ribosyl)imidazole-4-carboxamide  (cytosol)
   Genes: 760816.3.47_12.peg
   Rhea 18448; KEGG R01127; MetaNetX MNXR100783

5. Glutamine Phosphoribosyldiphosphate Amidotransferase, EC 2.4.2.14
   L-glutamine + H2O + 5-Phospho-alpha-D-ribose 1-diphosphate => L-glutamate + Diphosphate + 5-Phospho-beta-D-ribosylamine  (cytosol)
   Genes: 760816.3.43.peg
   Rhea 14908; KEGG R01072; MetaNetX MNXR100287

6. phosphoribosylglycinamide synthetase, EC 6.3.4.13
   ATP + Glycine + 5-Phospho-beta-D-ribosylamine => ADP + N1-(5-Phospho-D-ribosyl)glycinamide + H+ + phosphate  (cytosol)
   Genes: 760816.3.48.peg
   MetaNetX MNXR69784

7. phosphoribosylglycinamide formyltransferase, irreversible, EC 2.1.2.2
   10-Formyltetrahydrofolate + N1-(5-Phospho-D-ribosyl)glycinamide => N2-Formyl-N1-(5-phospho-D-ribosyl)glycinamide + H+ + 5,6,7,8-Tetrahydrofolate  (cytosol)
   Genes: 760816.3.45_3.peg
   MetaNetX MNXR2551

8. Phosphoribosylformylglycinamidine Synthase, EC 6.3.5.3
   ATP + N2-Formyl-N1-(5-phospho-D-ribosyl)glycinamide + L-glutamine + H2O => ADP + 2-(Formamido)-N1-(5-phospho-D-ribosyl)acetamidine + L-glutamate + H+ + phosphate  (cytosol)
   Genes: 760816.3.42_5_6.peg or 760816.3.42_5_6.peg
   MetaNetX MNXR103165

9. phosphoribosylaminoimidazole synthase, EC 6.3.3.1
   ATP + 2-(Formamido)-N1-(5-phospho-D-ribosyl)acetamidine => ADP + 5-amino-1-(5-phospho-D-ribosyl)imidazole + 2 H+ + phosphate  (cytosol)
   Genes: 760816.3.44_8.peg
   MetaNetX MNXR103157

10. Phosphoribosylaminoimidazole carboxylase, EC 4.1.1.21
   5-amino-1-(5-phospho-D-ribosyl)imidazole + ATP + Bicarbonate => 5-amino-1-(5-phospho-D-ribosyl)imidazole-4-carboxylate + ADP + H+ + phosphate  (cytosol)
   Genes: 760816.3.51_9.peg
   MetaNetX MNXR79878

11. phosphoribosylaminoimidazolesuccinocarboxamide synthase, EC 6.3.2.6
   5-amino-1-(5-phospho-D-ribosyl)imidazole-4-carboxylate + L-aspartate + ATP => (S)-2-[5-Amino-1-(5-phospho-D-ribosyl)imidazole-4-carboxamido]succinate + ADP + H+ + phosphate  (cytosol)
   Genes: 760816.3.41_10.peg
   MetaNetX MNXR103158

Genes: CN15_RS03675, 760816.3.47_12.peg, 760816.3.51_9.peg, 760816.3.45_3.peg, 760816.3.43.peg, 760816.3.48.peg, 760816.3.44_8.peg, 760816.3.41_10.peg, 760816.3.42_5_6.peg

Subsystem: Purine synthesis